Cardiolipin Biosynthesis CL(i-12:0/i-20:0/a-21:0/i-15:0) (SMP0053727, PW054635)

Organism: Homo sapiens
Category: Disease

Reactions:
1. NADH + Dihydroxyacetone phosphate + Hydrogen Ion => NAD + Glycerol 3-phosphate; enzyme: Glycerol-3-phosphate dehydrogenase [NAD(+)], cytoplasmic (GPD1)
2. Isododecanoyl-CoA + Glycerol 3-phosphate => Coenzyme A + LPA(i-12:0/0:0); enzyme: Glycerol-3-phosphate acyltransferase 1, mitochondrial (GPAM)
3. LPA(i-12:0/0:0) + Isoeicosanoyl-CoA => Coenzyme A + PA(i-12:0/i-20:0); enzyme: 1-acyl-sn-glycerol-3-phosphate acyltransferase epsilon (AGPAT5)
4. Cytidine triphosphate + PA(i-12:0/i-20:0) => CDP-DG(i-12:0/i-20:0) + Pyrophosphate; enzyme: Phosphatidate cytidylyltransferase 2 (CDS2); EC 2.7.7.41
5. CDP-DG(i-12:0/i-20:0) + Glycerol 3-phosphate => Cytidine monophosphate + PGP(i-12:0/i-20:0); enzyme: CDP-diacylglycerol--glycerol-3-phosphate 3-phosphatidyltransferase, mitochondrial (PGS1); EC 2.7.8.5
6. Water + PGP(i-12:0/i-20:0) => Phosphate + PG(i-12:0/i-20:0); enzyme: Phosphatidylglycerophosphatase and protein-tyrosine phosphatase 1 (PTPMT1)
7. CDP-DG(a-21:0/i-15:0) + PG(i-12:0/i-20:0) => Cytidine monophosphate + CL(i-12:0/i-20:0/a-21:0/i-15:0); enzyme: Cardiolipin synthase (CRLS1)

Linked pathways:
Glycolysis via Dihydroxyacetone phosphate

Proteins:
Phosphatidate cytidylyltransferase 2 (CDS2, O95674); Cardiolipin synthase (CRLS1, Q9UJA2); CDP-diacylglycerol--glycerol-3-phosphate 3-phosphatidyltransferase, mitochondrial (PGS1, Q32NB8); Glycerol-3-phosphate acyltransferase 1, mitochondrial (GPAM, Q9HCL2); Glycerol-3-phosphate dehydrogenase [NAD(+)], cytoplasmic (GPD1, P21695); Phosphatidylglycerophosphatase and protein-tyrosine phosphatase 1 (PTPMT1, Q8WUK0); 1-acyl-sn-glycerol-3-phosphate acyltransferase epsilon (AGPAT5, Q9NUQ2)

Metabolites:
CDP-DG(a-21:0/i-15:0); CDP-DG(i-12:0/i-20:0); CL(i-12:0/i-20:0/a-21:0/i-15:0); Coenzyme A; Cytidine monophosphate; Cytidine triphosphate; Dihydroxyacetone phosphate; Glycerol 3-phosphate; Hydrogen Ion; Isododecanoyl-CoA; Isoeicosanoyl-CoA; LPA(i-12:0/0:0); NAD; NADH; PA(i-12:0/i-20:0); PG(i-12:0/i-20:0); PGP(i-12:0/i-20:0); Phosphate; Pyrophosphate; Water

Description:
Cardiolipin (CL) is an important component of the inner mitochondrial membrane where it constitutes about 20% of the total lipid composition. It is essential for the optimal function of numerous enzymes that are involved in mitochondrial energy metabolism. (Wikipedia) Cardiolipin biosynthesis occurs mainly in the mitochondria, but there also exists an alternative synthesis route for CDP-diacylglycerol that takes place in the endoplasmic reticulum. This second route may supplement this pathway. All membrane-localized enzymes are coloured dark green in the image. First, dihydroxyacetone phosphate (or glycerone phosphate) from glycolysis is used by the cytosolic enzyme glycerol-3-phosphate dehydrogenase [NAD(+)] to synthesize sn-glycerol 3-phosphate. Second, the mitochondrial outer membrane enzyme glycerol-3-phosphate acyltransferase esterifies an acyl-group to the sn-1 position of sn-glycerol 3-phosphate to form 1-acyl-sn-glycerol 3-phosphate (lysophosphatidic acid or LPA). Third, the enzyme 1-acyl-sn-glycerol-3-phosphate acyltransferase converts LPA into phosphatidic acid (PA or 1,2-diacyl-sn-glycerol 3-phosphate) by esterifying an acyl-group to the sn-2 position of the glycerol backbone. PA is then transferred to the inner mitochondrial membrane to continue cardiolipin synthesis. Fourth, magnesium-dependent phosphatidate cytidylyltransferase catalyzes the conversion of PA into CDP-diacylglycerol. Fifth, CDP-diacylglycerol--glycerol-3-phosphate 3-phosphatidyltransferase synthesizes phosphatidylglycerophosphate (PGP). Sixth, phosphatidylglycerophosphatase and protein-tyrosine phosphatase dephosphorylates PGP to form phosphatidylglycerol (PG). Last, cardiolipin synthase catalyzes the synthesis of cardiolipin by transferring a phosphatidyl group from a second CDP-diacylglycerol to PG. It requires a divalent metal cation cofactor. Newly synthesized cardiolipins undergo remodeling, a process carried out by the enzyme tafazzin. A mutated tafazzin gene disrupts this post-synthetic remodeling and causes Barth syndrome (BTHS), an X-linked human disease (PMID: 16973164). BTHS patients seem to lack acyl specificity and consequently, many potential cardiolipin species can exist (PMID: 16226238).

References:
PMID 16678169, PMID 21173190, PMID 22409430, PMID 18238778, PMID 16460752, PMID 24549054, PMID 7772607, PMID 14702039, PMID 17974005